One subsystem of Path2Models BMID000000142043, a genome-scale metabolic model of Chlamydophila pneumoniae AR39: 21 reactions and 20 genes.
The model assigns no subsystems; reactions are grouped by the KEGG pathway of their KEGG reaction, so a group may be only a fragment of its pathway. Arrows are two-way because the pipeline did not curate directions.

1. oxalosuccinate carboxy-lyase (2-oxoglutarate-forming), EC 1.1.1.41, 1.1.1.42, 4.1.1.-
   H(+) + oxalatosuccinate(3-) <=> CO(2) + 2-oxoglutarate  (intracellular)

2. R00621, EC 1.2.4.2
   2 H(+) + 2-oxoglutarate + Thiamine diphosphate <=> CO(2) + 3-Carboxy-1-hydroxypropyl-ThPP  (intracellular)
   Genes: CP0378 or CP0225 or CP0379 or CP1037

3. R03316, EC 1.2.4.2
   [Dihydrolipoyllysine-residue succinyltransferase] S-succinyldihydrolipoyllysine + Thiamine diphosphate <=> 3-Carboxy-1-hydroxypropyl-ThPP + Enzyme N6-(lipoyl)lysine  (intracellular)
   Genes: CP0378 or CP0225 or CP0379 or CP1037

4. R03270, EC 1.2.4.1
   H(+) + [Dihydrolipoyllysine-residue acetyltransferase] S-acetyldihydrolipoyllysine + Thiamine diphosphate <=> 2-Hydroxyethyl-ThPP + Enzyme N6-(lipoyl)lysine  (intracellular)
   Genes: CP0453 or CP0454 or CP0452 or CP1037

5. pyruvate:thiamin diphosphate acetaldehydetransferase (decarboxylating), EC 1.2.4.1, 2.2.1.6, 4.1.1.1
   H(+) + H(+) + pyruvate + Thiamine diphosphate <=> CO(2) + 2-Hydroxyethyl-ThPP  (intracellular)
   Genes: CP0453 or CP0454 or CP0452 or CP1037 or MetaCyc_GI7B_468_MONOMER

6. GTP:oxaloacetate carboxy-lyase (adding GTP;phosphoenolpyruvate-forming), EC 4.1.1.32
   H(+) + oxaloacetate + GTP <=> CO(2) + GDP(2-) + phosphoenolpyruvate  (intracellular)
   Genes: CP1018 or MetaCyc_GI7B_1053_MONOMER

7. ITP:oxaloacetate carboxy-lyase (adding ITP; phosphoenolpyruvate-forming), EC 4.1.1.32, 4.1.1.49
   H(+) + CO(2) + phosphoenolpyruvate + IDP <=> ITP(3-) + oxaloacetate  (intracellular)
   Genes: CP1018

8. Succinate:CoA ligase (IDP-forming), EC 6.2.1.4
   H(+) + phosphate + IDP + succinyl-CoA(5-) <=> CoA + succinate(2-) + ITP(3-)  (intracellular)
   Genes: CP0885 or CP0886

9. Succinate:CoA ligase (ADP-forming), EC 6.2.1.4, 6.2.1.5
   ADP + phosphate + succinyl-CoA(5-) <=> CoA + succinate(2-) + ATP  (intracellular)
   Genes: CP0885 or CP0886

10. Succinate:CoA ligase (GDP-forming), EC 6.2.1.4
   H(+) + CoA + succinate(2-) + GTP <=> GDP(2-) + phosphate + succinyl-CoA(5-)  (intracellular)
   Genes: CP0885 or CP0886

11. succinyl-CoA:enzyme N6-(dihydrolipoyl)lysine S-succinyltransferase, EC 2.3.1.61
   dihydrolipoylprotein + succinyl-CoA(5-) <=> CoA + [Dihydrolipoyllysine-residue succinyltransferase] S-succinyldihydrolipoyllysine  (intracellular)
   Genes: CP0225 or CP0379 or CP0378 or CP1037

12. 2-oxoglutarate:ferredoxin oxidoreductase (decarboxylating), EC 1.2.7.3
   2 H(+) + CO(2) + 2 reduced ferredoxin + succinyl-CoA(5-) <=> CoA + 2 oxidized ferredoxin + 2-oxoglutarate  (intracellular)
   Genes: CP0225 or CP0378 or CP0379 or CP1037

13. pyruvate:ferredoxin 2-oxidoreductase (CoA-acetylating), EC 1.2.7.-, 1.2.7.1
   H(+) + CO(2) + reduced ferredoxin + acetyl-CoA(4-) <=> CoA + oxidized ferredoxin + pyruvate  (intracellular)
   Genes: CP0452 or CP0453 or CP0454 or CP1037

14. Succinate:ubiquinone oxidoreductase, EC 1.3.5.1
   succinate(2-) + Ubiquinone <=> Ubiquinol + fumarate(2-)  (intracellular)
   Genes: CP1082 or CP1083 or CP1084

15. (S)-malate hydro-lyase (fumarate-forming), EC 4.2.1.2
   H2O + fumarate(2-) <=> (S)-malate  (intracellular)
   Genes: CP0840 or MetaCyc_GI7B_867_MONOMER

16. (S)-malate:NAD+ oxidoreductase, EC 1.1.1.299, 1.1.1.37, 1.1.1.38
   H(+) + NADH(2-) + oxaloacetate <=> NAD(+) + (S)-malate  (intracellular)
   Genes: CP0824 or MetaCyc_GI7B_850_MONOMER

17. enzyme N6-(dihydrolipoyl)lysine:NAD+ oxidoreductase, EC 1.8.1.4
   H(+) + NADH(2-) + Enzyme N6-(lipoyl)lysine <=> dihydrolipoylprotein + NAD(+)  (intracellular)
   Genes: CP1037 or CP0225 or CP0378 or CP0379 or CP0743 or CP0452 or CP0453 or CP0454

18. acetyl-CoA:enzyme N6-(dihydrolipoyl)lysine S-acetyltransferase, EC 2.3.1.12
   dihydrolipoylprotein + acetyl-CoA(4-) <=> CoA + [Dihydrolipoyllysine-residue acetyltransferase] S-acetyldihydrolipoyllysine  (intracellular)
   Genes: CP0452 or CP0453 or CP0454 or CP1037

19. ATP:oxaloacetate carboxy-lyase (transphosphorylating;phosphoenolpyruvate-forming), EC 4.1.1.49
   CO(2) + ADP + phosphoenolpyruvate <=> ATP + oxaloacetate  (intracellular)
   Genes: CP1018

20. acetyl-CoA:oxaloacetate C-acetyltransferase (thioester-hydrolysing), EC 2.3.3.1, 2.3.3.3, 4.1.3.7
   H2O + acetyl-CoA(4-) + oxaloacetate <=> H(+) + CoA + citrate  (intracellular)

21. citrate hydro-lyase (cis-aconitate-forming), EC 4.2.1.3, 4.2.1.4
   H2O + cis-aconitate(3-) <=> citrate  (intracellular)

Genes: CP0453, CP0454, CP0452, CP1037, MetaCyc_GI7B_468_MONOMER, CP0225, CP0378, CP0379, CP0743, CP1018, MetaCyc_GI7B_1053_MONOMER, CP0885, CP0886, CP0840, MetaCyc_GI7B_867_MONOMER, CP0824, MetaCyc_GI7B_850_MONOMER, CP1082, CP1083, CP1084

Subsystem: Citrate cycle (TCA cycle)